2014005.0 (lanl/friendlyNets): Nitrogen metabolism
Organism: Bacillus sp. FJAT-44742
5 reactions and 6 genes.
The model file names no subsystems; reactions are grouped by the subsystem or pathway that their identifiers have in BiGG, VMH, KEGG or MetaCyc, so a group may be only a fragment of its pathway.

- 3 NADH + 5 H+ + Nitrite => 2 H2O + 3 NAD + NH3 in the cytosol. ammonium-hydroxide:NADP+ oxidoreductase (EC 1.6.6.-, 1.7.1.15, 1.7.1.4), encoded by WP_100400687.1 and (WP_100400681.1 or WP_100400686.1) and WP_100400682.1.
- H+ + H2CO3 <=> H2O + CO2 in the cytosol. carbonate hydro-lyase (carbon-dioxide-forming) (EC 4.2.1.1), encoded by WP_100398150.1.
- H2O + NAD + NH3 <=> Hydroxylamine + NADH + 2 H+ in the cytosol. ammonia:NAD+ oxidoreductase (EC 1.7.1.10, 1.7.99.1), encoded by WP_100400055.1.
- 3 NADPH + 5 H+ + Nitrite => 2 H2O + 3 NADP + NH3 in the cytosol. Nitrite reductase (NAD(P)H) (EC 1.7.1.4), encoded by WP_100400682.1 or WP_100400681.1 or WP_100400686.1.
- Carbamate + 2 H+ => CO2 + NH3 in the cytosol. carbamate hydro-lyase (EC 3.5.1.110, 4.2.1.104), no gene assigned.

Genes: WP_100400687.1, WP_100400681.1, WP_100400686.1, WP_100400682.1, WP_100398150.1, WP_100400055.1